# Glutathione metabolism - Listeria monocytogenes M7 (serotype 4a)
KEGG pathway lmq00480
Organism: Listeria monocytogenes M7 (serotype 4a) (Prokaryotes > Bacteria > Bacilli > Listeria)
The steps and any description are KEGG's general ones. This genome's genes are matched to them by orthology.
Class: Metabolism > Metabolism of other amino acids

Glutathione biosynthesis, glutamate => glutathione (module M00118, partly present)
1. L-Glutamate => gamma-L-Glutamyl-L-cysteine. ATP + L-Glutamate + L-Cysteine <=> ADP + Orthophosphate + gamma-L-Glutamyl-L-cysteine (R00894, EC 6.3.2.2). Catalysed by glutamate---cysteine ligase: gshA (LMM7_2889).
2. gamma-L-Glutamyl-L-cysteine => Glutathione. ATP + gamma-L-Glutamyl-L-cysteine + Glycine <=> ADP + Orthophosphate + Glutathione (R00497, EC 6.3.2.3). Catalysed by glutamate---cysteine ligase / glutathione synthase: gshA.

Further reactions
* NADPH + Glutathione disulfide => NADP+ + Glutathione. 2 Glutathione + NADP+ <=> Glutathione disulfide + NADPH + H+ (R00115, EC 1.8.1.7). Catalysed by glutathione reductase (NADPH): gor (LMM7_1520), gor (LMM7_0943).
* Glutathione => Glutathione disulfide. Hydrogen peroxide + 2 Glutathione <=> Glutathione disulfide + 2 H2O (R00274, EC 1.11.1.9). Catalysed by glutathione peroxidase: btuE (LMM7_1020).
* NADP+ => NADPH. Isocitrate + NADP+ <=> 2-Oxoglutarate + CO2 + NADPH + H+ (R00267, EC 1.1.1.42). Catalysed by isocitrate dehydrogenase: citC (LMM7_1652).
* NADP+ => NADPH. 6-Phospho-D-gluconate + NADP+ <=> D-Ribulose 5-phosphate + CO2 + NADPH + H+ (R01528, EC 1.1.1.44). Catalysed by 6-phosphogluconate dehydrogenase: gnd (LMM7_1462).
* NADP+ => NADPH. beta-D-Glucose 6-phosphate + NADP+ <=> D-Glucono-1,5-lactone 6-phosphate + NADPH + H+ (R02736, EC 1.1.1.363, 1.1.1.49). Catalysed by glucose-6-phosphate 1-dehydrogenase: zwf (LMM7_2065).
